One subsystem of Recon3D_copy (cdanielmachado/fluxbound), a genome-scale metabolic model of Homo sapiens: 9 reactions and 100 genes (part 9 of 92).
The model file names no subsystems; reactions are grouped by the subsystem or pathway that their identifiers have in BiGG, VMH, KEGG or MetaCyc, so a group may be only a fragment of its pathway.

(continued) and DMAC2L and NSF and ATP5F1A and ATP5F1B and ATP5F1C and ATP5F1D and ATP5F1E and ATP5PB and ATP5MC3 and ATP5ME and ATP5PF and ATP5PO and ATP5MF) or (ATP5PD and ATP5MG and ATP5MGL and DMAC2L and NSF and ATP5F1A and ATP5F1B and ATP5F1C and ATP5F1D and ATP5F1E and ATP5PB and ATP5MC3 and ATP5ME and ATP5PF and ATP5PO and ATP5MF) or (ATP5PD and ATP5MG and ATP5MGL and DMAC2L and NSF and ATP5F1A and ATP5F1B and ATP5F1C and ATP5F1D and ATP5F1E and ATP5PB and ATP5MC3 and ATP5ME and ATP5PF and ATP5PO and ATP5MF) or (ATP5PD and ATP5MG and ATP5MGL and DMAC2L and NSF and ATP5F1A and ATP5F1B and ATP5F1C and ATP5F1D and ATP5F1E and ATP5PB and ATP5MC3 and ATP5ME and ATP5PF and ATP5PO and ATP5MF) or (ATP5PD and ATP5MG and ATP5MGL and DMAC2L and NSF and ATP5F1A and ATP5F1B and ATP5F1C and ATP5F1D and ATP5F1E and ATP5PB and ATP5MC3 and ATP5ME and ATP5PF and ATP5PO and ATP5MF) or (ATP5PD and ATP5MG and ATP5MGL and DMAC2L and NSF and ATP5F1A and ATP5F1B and ATP5F1C and ATP5F1D and ATP5F1E and ATP5PB and ATP5MC3 and ATP5ME and ATP5PF and ATP5PO and ATP5MF) or (ATP5PD and ATP5MG and ATP5MGL and DMAC2L and NSF and ATP5F1A and ATP5F1B and ATP5F1C and ATP5F1D and ATP5F1E and ATP5PB and ATP5MC3 and ATP5ME and ATP5PF and ATP5PO and ATP5MF) or (ATP5PD and ATP5MG and ATP5MGL and DMAC2L and NSF and ATP5F1A and ATP5F1B and ATP5F1C and ATP5F1D and ATP5F1E and ATP5PB and ATP5MC3 and ATP5ME and ATP5PF and ATP5PO and ATP5MF) or (ATP5PD and ATP5MG and ATP5MGL and DMAC2L and NSF and ATP5F1A and ATP5F1B and ATP5F1C and ATP5F1D and ATP5F1E and ATP5PB and ATP5MC3 and ATP5ME and ATP5PF and ATP5PO and ATP5MF) or (ATP5PD and ATP5MG and ATP5MGL and DMAC2L and NSF and ATP5F1A and ATP5F1B and ATP5F1C and ATP5F1D and ATP5F1E and ATP5PB and ATP5MC3 and ATP5ME and ATP5PF and ATP5PO and ATP5MF) or (ATP5PD and ATP5MG and ATP5MGL and DMAC2L and NSF and ATP5F1A and ATP5F1B and ATP5F1C and ATP5F1D and ATP5F1E and ATP5PB and ATP5MC3 and ATP5ME and ATP5PF and ATP5PO and ATP5MF) or (ATP5PD and ATP5MG and ATP5MGL and DMAC2L and NSF and ATP5F1A and ATP5F1B and ATP5F1C and ATP5F1D and ATP5F1E and ATP5PB and ATP5MC3 and ATP5ME and ATP5PF and ATP5PO and ATP5MF) or (ATP5PD and ATP5MG and ATP5MGL and DMAC2L and NSF and ATP5F1A and ATP5F1B and ATP5F1C and ATP5F1D and ATP5F1E and ATP5PB and ATP5MC3 and ATP5ME and ATP5PF and ATP5PO and ATP5MF) or (ATP5PD and ATP5MG and ATP5MGL and DMAC2L and NSF and ATP5F1A and ATP5F1B and ATP5F1C and ATP5F1D and ATP5F1E and ATP5PB and ATP5MC3 and ATP5ME and ATP5PF and ATP5PO and ATP5MF) or (ATP5PD and ATP5MG and ATP5MGL and DMAC2L and NSF and ATP5F1A and ATP5F1B and ATP5F1C and ATP5F1D and ATP5F1E and ATP5PB and ATP5MC3 and ATP5ME and ATP5PF and ATP5PO and ATP5MF) or (ATP5PD and ATP5MG and ATP5MGL and DMAC2L and NSF and ATP5F1A and ATP5F1B and ATP5F1C and ATP5F1D and ATP5F1E and ATP5PB and ATP5MC3 and ATP5ME and ATP5PF and ATP5PO and ATP5MF) or (ATP5PD and ATP5MG and ATP5MGL and DMAC2L and NSF and ATP5F1A and ATP5F1B and ATP5F1C and ATP5F1D and ATP5F1E and ATP5PB and ATP5MC3 and ATP5ME and ATP5PF and ATP5PO and ATP5MF) or (ATP5PD and ATP5MG and ATP5MGL and DMAC2L and NSF and ATP5F1A and ATP5F1B and ATP5F1C and ATP5F1D and ATP5F1E and ATP5PB and ATP5MC3 and ATP5ME and ATP5PF and ATP5PO and ATP5MF) or (ATP5PD and ATP5MG and ATP5MGL and DMAC2L and NSF and ATP5F1A and ATP5F1B and ATP5F1C and ATP5F1D and ATP5F1E and ATP5PB and ATP5MC3 and ATP5ME and ATP5PF and ATP5PO and ATP5MF) or (ATP5PD and ATP5MG and ATP5MGL and DMAC2L and NSF and ATP5F1A and ATP5F1B and ATP5F1C and ATP5F1D and ATP5F1E and ATP5PB and ATP5MC3 and ATP5ME and ATP5PF and ATP5PO and ATP5MF) or (ATP5PD and ATP5MG and ATP5MGL and DMAC2L and NSF and ATP5F1A and ATP5F1B and ATP5F1C and ATP5F1D and ATP5F1E and ATP5PB and ATP5MC3 and ATP5ME and ATP5PF and ATP5PO and ATP5MF) or (ATP5PD and ATP5MG and ATP5MGL and DMAC2L and NSF and ATP5F1A and ATP5F1B and ATP5F1C and ATP5F1D and ATP5F1E and ATP5PB and ATP5MC3 and ATP5ME and ATP5PF and ATP5PO and ATP5MF) or (ATP5PD and ATP5MG and ATP5MGL and DMAC2L and NSF and ATP5F1A and ATP5F1B and ATP5F1C and ATP5F1D and ATP5F1E and ATP5PB and ATP5MC3 and ATP5ME and ATP5PF and ATP5PO and ATP5MF) or (ATP5PD and ATP5MG and ATP5MGL and DMAC2L and NSF and ATP5F1A and ATP5F1B and ATP5F1C and ATP5F1D and ATP5F1E and ATP5PB and ATP5MC3 and ATP5ME and ATP5PF and ATP5PO and ATP5MF) or (ATP5PD and ATP5MG and ATP5MGL and DMAC2L and NSF and ATP5F1A and ATP5F1B and ATP5F1C and ATP5F1D and ATP5F1E and ATP5PB and ATP5MC3 and ATP5ME and ATP5PF and ATP5PO and ATP5MF) or (ATP5PD and ATP5MG and ATP5MGL and DMAC2L and NSF and ATP5F1A and ATP5F1B and ATP5F1C and ATP5F1D and ATP5F1E and ATP5PB and ATP5MC3 and ATP5ME and ATP5PF and ATP5PO and ATP5MF) or (ATP5PD and ATP5MG and ATP5MGL and DMAC2L and NSF and ATP5F1A and ATP5F1B and ATP5F1C and ATP5F1D and ATP5F1E and ATP5PB and ATP5MC3 and ATP5ME and ATP5PF and ATP5PO and ATP5MF) or (ATP5PD and ATP5MG and ATP5MGL and DMAC2L and NSF and ATP5F1A and ATP5F1B and ATP5F1C and ATP5F1D and ATP5F1E and ATP5PB and ATP5MC3 and ATP5ME and ATP5PF and ATP5PO and ATP5MF) or (ATP5PD and ATP5MG and ATP5MGL and DMAC2L and NSF and ATP5F1A and ATP5F1B and ATP5F1C and ATP5F1D and ATP5F1E and ATP5PB and ATP5MC3 and ATP5ME and ATP5PF and ATP5PO and ATP5MF) or (ATP5PD and ATP5MG and ATP5MGL and DMAC2L and NSF and ATP5F1A and ATP5F1B and ATP5F1C and ATP5F1D and ATP5F1E and ATP5PB and ATP5MC3 and ATP5ME and ATP5PF and ATP5PO and ATP5MF) or (ATP5PD and ATP5MG and ATP5MGL and DMAC2L and NSF and ATP5F1A and ATP5F1B and ATP5F1C and ATP5F1D and ATP5F1E and ATP5PB and ATP5MC3 and ATP5ME and ATP5PF and ATP5PO and ATP5MF) or (ATP5PD and ATP5MG and ATP5MGL and DMAC2L and NSF and ATP5F1A and ATP5F1B and ATP5F1C and ATP5F1D and ATP5F1E and ATP5PB and ATP5MC3 and ATP5ME and ATP5PF and ATP5PO and ATP5MF) or (ATP5PD and ATP5MG and ATP5MGL and DMAC2L and NSF and ATP5F1A and ATP5F1B and ATP5F1C and ATP5F1D and ATP5F1E and ATP5PB and ATP5MC3 and ATP5ME and ATP5PF and ATP5PO and ATP5MF) or (ATP5PD and ATP5MG and ATP5MGL and DMAC2L and NSF and ATP5F1A and ATP5F1B and ATP5F1C and ATP5F1D and ATP5F1E and ATP5PB and ATP5MC3 and ATP5ME and ATP5PF and ATP5PO and ATP5MF) or (ATP5PD and ATP5MG and ATP5MGL and DMAC2L and NSF and ATP5F1A and ATP5F1B and ATP5F1C and ATP5F1D and ATP5F1E and ATP5PB and ATP5MC3 and ATP5ME and ATP5PF and ATP5PO and ATP5MF) or (ATP5PD and ATP5MG and ATP5MGL and DMAC2L and NSF and ATP5F1A and ATP5F1B and ATP5F1C and ATP5F1D and ATP5F1E and ATP5PB and ATP5MC3 and ATP5ME and ATP5PF and ATP5PO and ATP5MF) or (ATP5PD and ATP5MG and ATP5MGL and DMAC2L and NSF and ATP5F1A and ATP5F1B and ATP5F1C and ATP5F1D and ATP5F1E and ATP5PB and ATP5MC3 and ATP5ME and ATP5PF and ATP5PO and ATP5MF) or (ATP5PD and ATP5MG and ATP5MGL and DMAC2L and NSF and ATP5F1A and ATP5F1B and ATP5F1C and ATP5F1D and ATP5F1E and ATP5PB and ATP5MC3 and ATP5ME and ATP5PF and ATP5PO and ATP5MF) or (ATP5PD and ATP5MG and ATP5MGL and DMAC2L and NSF and ATP5F1A and ATP5F1B and ATP5F1C and ATP5F1D and ATP5F1E and ATP5PB and ATP5MC3 and ATP5ME and ATP5PF and ATP5PO and ATP5MF) or (ATP5PD and ATP5MG and ATP5MGL and DMAC2L and NSF and ATP5F1A and ATP5F1B and ATP5F1C and ATP5F1D and ATP5F1E and ATP5PB and ATP5MC3 and ATP5ME and ATP5PF and ATP5PO and ATP5MF) or (ATP5PD and ATP5MG and ATP5MGL and DMAC2L and NSF and ATP5F1A and ATP5F1B and ATP5F1C and ATP5F1D and ATP5F1E and ATP5PB and ATP5MC3 and ATP5ME and ATP5PF and ATP5PO and ATP5MF) or (ATP5PD and ATP5MG and ATP5MGL and DMAC2L and NSF and ATP5F1A and ATP5F1B and ATP5F1C and ATP5F1D and ATP5F1E and ATP5PB and ATP5MC1 and ATP5ME and ATP5PF and ATP5PO and ATP5MF) or (ATP5PD and ATP5MG and ATP5MGL and DMAC2L and NSF and ATP5F1A and ATP5F1B and ATP5F1C and ATP5F1D and ATP5F1E and ATP5PB and ATP5MC1 and ATP5ME and ATP5PF and ATP5PO and ATP5MF) or (ATP5PD and ATP5MG and ATP5MGL and DMAC2L and NSF and ATP5F1A and ATP5F1B and ATP5F1C and ATP5F1D and ATP5F1E and ATP5PB and ATP5MC1 and ATP5ME and ATP5PF and ATP5PO and ATP5MF) or (ATP5PD and ATP5MG and ATP5MGL and DMAC2L and NSF and ATP5F1A and ATP5F1B and ATP5F1C and ATP5F1D and ATP5F1E and ATP5PB and ATP5MC1 and ATP5ME and ATP5PF and ATP5PO and ATP5MF) or (ATP5PD and ATP5MG and ATP5MGL and DMAC2L and NSF and ATP5F1A and ATP5F1B and ATP5F1C and ATP5F1D and ATP5F1E and ATP5PB and ATP5MC1 and ATP5ME and ATP5PF and ATP5PO and ATP5MF) or (ATP5PD and ATP5MG and ATP5MGL and DMAC2L and NSF and ATP5F1A and ATP5F1B and ATP5F1C and ATP5F1D and ATP5F1E and ATP5PB and ATP5MC1 and ATP5ME and ATP5PF and ATP5PO and ATP5MF) or (ATP5PD and ATP5MG and ATP5MGL and DMAC2L and NSF and ATP5F1A and ATP5F1B and ATP5F1C and ATP5F1D and ATP5F1E and ATP5PB and ATP5MC1 and ATP5ME and ATP5PF and ATP5PO and ATP5MF) or (ATP5PD and ATP5MG and ATP5MGL and DMAC2L and NSF and ATP5F1A and ATP5F1B and ATP5F1C and ATP5F1D and ATP5F1E and ATP5PB and ATP5MC1 and ATP5ME and ATP5PF and ATP5PO and ATP5MF) or (ATP5PD and ATP5MG and ATP5MGL and DMAC2L and NSF and ATP5F1A and ATP5F1B and ATP5F1C and ATP5F1D and ATP5F1E and ATP5PB and ATP5MC1 and ATP5ME and ATP5PF and ATP5PO and ATP5MF) or (ATP5PD and ATP5MG and ATP5MGL and DMAC2L and NSF and ATP5F1A and ATP5F1B and ATP5F1C and ATP5F1D and ATP5F1E and ATP5PB and ATP5MC1 and ATP5ME and ATP5PF and ATP5PO and ATP5MF) or (ATP5PD and ATP5MG and ATP5MGL and DMAC2L and NSF and ATP5F1A and ATP5F1B and ATP5F1C and ATP5F1D and ATP5F1E and ATP5PB and ATP5MC1 and ATP5ME and ATP5PF and ATP5PO and ATP5MF) or (ATP5PD and ATP5MG and ATP5MGL and DMAC2L and NSF and ATP5F1A and ATP5F1B and ATP5F1C and ATP5F1D and ATP5F1E and ATP5PB and ATP5MC1 and ATP5ME and ATP5PF and ATP5PO and ATP5MF) or (ATP5PD and ATP5MG and ATP5MGL and DMAC2L and NSF and ATP5F1A and ATP5F1B and ATP5F1C and ATP5F1D and ATP5F1E and ATP5PB and ATP5MC1 and ATP5ME and ATP5PF and ATP5PO and ATP5MF) or (ATP5PD and ATP5MG and ATP5MGL and DMAC2L and NSF and ATP5F1A and ATP5F1B and ATP5F1C and ATP5F1D and ATP5F1E and ATP5PB and ATP5MC1 and ATP5ME and ATP5PF and ATP5PO and ATP5MF) or (ATP5PD and ATP5MG and ATP5MGL and DMAC2L and NSF and ATP5F1A and ATP5F1B and ATP5F1C and ATP5F1D and ATP5F1E and ATP5PB and ATP5MC1 and ATP5ME and ATP5PF and ATP5PO and ATP5MF) or (ATP5PD and ATP5MG and ATP5MGL and DMAC2L and NSF and ATP5F1A and ATP5F1B and ATP5F1C and ATP5F1D and ATP5F1E and ATP5PB and ATP5MC1 and ATP5ME and ATP5PF and ATP5PO and ATP5MF) or (ATP5PD and ATP5MG and ATP5MGL and DMAC2L and NSF and ATP5F1A and ATP5F1B and ATP5F1C and ATP5F1D and ATP5F1E and ATP5PB and ATP5MC1 and ATP5ME and ATP5PF and ATP5PO and ATP5MF) or (ATP5PD and ATP5MG and ATP5MGL and DMAC2L and NSF and ATP5F1A and ATP5F1B and ATP5F1C and ATP5F1D and ATP5F1E and ATP5PB and ATP5MC1 and ATP5ME and ATP5PF and ATP5PO and ATP5MF) or (ATP5PD and ATP5MG and ATP5MGL and DMAC2L and NSF and ATP5F1A and ATP5F1B and ATP5F1C and ATP5F1D and ATP5F1E and ATP5PB and ATP5MC1 and ATP5ME and ATP5PF and ATP5PO and ATP5MF) or (ATP5PD and ATP5MG and ATP5MGL and DMAC2L and NSF and ATP5F1A and ATP5F1B and ATP5F1C and ATP5F1D and ATP5F1E and ATP5PB and ATP5MC1 and ATP5ME and ATP5PF and ATP5PO and ATP5MF) or (ATP5PD and ATP5MG and ATP5MGL and DMAC2L and NSF and ATP5F1A and ATP5F1B and ATP5F1C and ATP5F1D and ATP5F1E and ATP5PB and ATP5MC1 and ATP5ME and ATP5PF and ATP5PO and ATP5MF) or (ATP5PD and ATP5MG and ATP5MGL and DMAC2L and NSF and ATP5F1A and ATP5F1B and ATP5F1C and ATP5F1D and ATP5F1E and ATP5PB and ATP5MC1 and ATP5ME and ATP5PF and ATP5PO and ATP5MF) or (ATP5PD and ATP5MG and ATP5MGL and DMAC2L and NSF and ATP5F1A and ATP5F1B and ATP5F1C and ATP5F1D and ATP5F1E and ATP5PB and ATP5MC1 and ATP5ME and ATP5PF and ATP5PO and ATP5MF) or (ATP5PD and ATP5MG and ATP5MGL and DMAC2L and NSF and ATP5F1A and ATP5F1B and ATP5F1C and ATP5F1D and ATP5F1E and ATP5PB and ATP5MC1 and ATP5ME and ATP5PF and ATP5PO and ATP5MF) or (ATP5PD and ATP5MG and ATP5MGL and DMAC2L and NSF and ATP5F1A and ATP5F1B and ATP5F1C and ATP5F1D and ATP5F1E and ATP5PB and ATP5MC1 and ATP5ME and ATP5PF and ATP5PO and ATP5MF) or (ATP5PD and ATP5MG and ATP5MGL and DMAC2L and NSF and ATP5F1A and ATP5F1B and ATP5F1C and ATP5F1D and ATP5F1E and ATP5PB and ATP5MC1 and ATP5ME and ATP5PF and ATP5PO and ATP5MF) or (ATP5PD and ATP5MG and ATP5MGL and DMAC2L and NSF and ATP5F1A and ATP5F1B and ATP5F1C and ATP5F1D and ATP5F1E and ATP5PB and ATP5MC1 and ATP5ME and ATP5PF and ATP5PO and ATP5MF) or (ATP5PD and ATP5MG and ATP5MGL and DMAC2L and NSF and ATP5F1A and ATP5F1B and ATP5F1C and ATP5F1D and ATP5F1E and ATP5PB and ATP5MC1 and ATP5ME and ATP5PF and ATP5PO and ATP5MF) or (ATP5PD and ATP5MG and ATP5MGL and DMAC2L and NSF and ATP5F1A and ATP5F1B and ATP5F1C and ATP5F1D and ATP5F1E and ATP5PB and ATP5MC1 and ATP5ME and ATP5PF and ATP5PO and ATP5MF) or (ATP5PD and ATP5MG and ATP5MGL and DMAC2L and NSF and ATP5F1A and ATP5F1B and ATP5F1C and ATP5F1D and ATP5F1E and ATP5PB and ATP5MC1 and ATP5ME and ATP5PF and ATP5PO and ATP5MF) or (ATP5PD and ATP5MG and ATP5MGL and DMAC2L and NSF and ATP5F1A and ATP5F1B and ATP5F1C and ATP5F1D and ATP5F1E and ATP5PB and ATP5MC2 and ATP5ME and ATP5PF and ATP5PO and ATP5MF) or (ATP5PD and ATP5MG and ATP5MGL and DMAC2L and NSF and ATP5F1A and ATP5F1B and ATP5F1C and ATP5F1D and ATP5F1E and ATP5PB and ATP5MC2 and ATP5ME and ATP5PF and ATP5PO and ATP5MF) or (ATP5PD and ATP5MG and ATP5MGL and DMAC2L and NSF and ATP5F1A and ATP5F1B and ATP5F1C and ATP5F1D and ATP5F1E and ATP5PB and ATP5MC2 and ATP5ME and ATP5PF and ATP5PO and ATP5MF) or (ATP5PD and ATP5MG and ATP5MGL and DMAC2L and NSF and ATP5F1A and ATP5F1B and ATP5F1C and ATP5F1D and ATP5F1E and ATP5PB and ATP5MC2 and ATP5ME and ATP5PF and ATP5PO and ATP5MF) or (ATP5PD and ATP5MG and ATP5MGL and DMAC2L and NSF and ATP5F1A and ATP5F1B and ATP5F1C and ATP5F1D and ATP5F1E and ATP5PB and ATP5MC2 and ATP5ME and ATP5PF and ATP5PO and ATP5MF) or (ATP5PD and ATP5MG and ATP5MGL and DMAC2L and NSF and ATP5F1A and ATP5F1B and ATP5F1C and ATP5F1D and ATP5F1E and ATP5PB and ATP5MC2 and ATP5ME and ATP5PF and ATP5PO and ATP5MF) or (ATP5PD and ATP5MG and ATP5MGL and DMAC2L and NSF and ATP5F1A and ATP5F1B and ATP5F1C and ATP5F1D and ATP5F1E and ATP5PB and ATP5MC2 and ATP5ME and ATP5PF and ATP5PO and ATP5MF) or (ATP5PD and ATP5MG and ATP5MGL and DMAC2L and NSF and ATP5F1A and ATP5F1B and ATP5F1C and ATP5F1D and ATP5F1E and ATP5PB and ATP5MC2 and ATP5ME and ATP5PF and ATP5PO and ATP5MF) or (ATP5PD and ATP5MG and ATP5MGL and DMAC2L and NSF and ATP5F1A and ATP5F1B and ATP5F1C and ATP5F1D and ATP5F1E and ATP5PB and ATP5MC2 and ATP5ME and ATP5PF and ATP5PO and ATP5MF) or (ATP5PD and ATP5MG and ATP5MGL and DMAC2L and NSF and ATP5F1A and ATP5F1B and ATP5F1C and ATP5F1D and ATP5F1E and ATP5PB and ATP5MC2 and ATP5ME and ATP5PF and ATP5PO and ATP5MF) or (ATP5PD and ATP5MG and ATP5MGL and DMAC2L and NSF and ATP5F1A and ATP5F1B and ATP5F1C and ATP5F1D and ATP5F1E and ATP5PB and ATP5MC2 and ATP5ME and ATP5PF and ATP5PO and ATP5MF) or (ATP5PD and ATP5MG and ATP5MGL and DMAC2L and NSF and ATP5F1A and ATP5F1B and ATP5F1C and ATP5F1D and ATP5F1E and ATP5PB and ATP5MC2 and ATP5ME and ATP5PF and ATP5PO and ATP5MF) or (ATP5PD and ATP5MG and ATP5MGL and DMAC2L and NSF and ATP5F1A and ATP5F1B and ATP5F1C and ATP5F1D and ATP5F1E and ATP5PB and ATP5MC2 and ATP5ME and ATP5PF and ATP5PO and ATP5MF) or (ATP5PD and ATP5MG and ATP5MGL and DMAC2L and NSF and ATP5F1A and ATP5F1B and ATP5F1C and ATP5F1D and ATP5F1E and ATP5PB and ATP5MC2 and ATP5ME and ATP5PF and ATP5PO and ATP5MF) or (ATP5PD and ATP5MG and ATP5MGL and DMAC2L and NSF and ATP5F1A and ATP5F1B and ATP5F1C and ATP5F1D and ATP5F1E and ATP5PB and ATP5MC2 and ATP5ME and ATP5PF and ATP5PO and ATP5MF) or (ATP5PD and ATP5MG and ATP5MGL and DMAC2L and NSF and ATP5F1A and ATP5F1B and ATP5F1C and ATP5F1D and ATP5F1E and ATP5PB and ATP5MC2 and ATP5ME and ATP5PF and ATP5PO and ATP5MF) or (ATP5PD and ATP5MG and ATP5MGL and DMAC2L and NSF and ATP5F1A and ATP5F1B and ATP5F1C and ATP5F1D and ATP5F1E and ATP5PB and ATP5MC2 and ATP5ME and ATP5PF and ATP5PO and ATP5MF) or (ATP5PD and ATP5MG and ATP5MGL and DMAC2L and NSF and ATP5F1A and ATP5F1B and ATP5F1C and ATP5F1D and ATP5F1E and ATP5PB and ATP5MC2 and ATP5ME and ATP5PF and ATP5PO and ATP5MF) or (ATP5PD and ATP5MG and ATP5MGL and DMAC2L and NSF and ATP5F1A and ATP5F1B and ATP5F1C and ATP5F1D and ATP5F1E and ATP5PB and ATP5MC2 and ATP5ME and ATP5PF and ATP5PO and ATP5MF) or (ATP5PD and ATP5MG and ATP5MGL and DMAC2L and NSF and ATP5F1A and ATP5F1B and ATP5F1C and ATP5F1D and ATP5F1E and ATP5PB and ATP5MC2 and ATP5ME and ATP5PF and ATP5PO and ATP5MF) or (ATP5PD and ATP5MG and ATP5MGL and DMAC2L and NSF and ATP5F1A and ATP5F1B and ATP5F1C and ATP5F1D and ATP5F1E and ATP5PB and ATP5MC2 and ATP5ME and ATP5PF and ATP5PO and ATP5MF) or (ATP5PD and ATP5MG and ATP5MGL and DMAC2L and NSF and ATP5F1A and ATP5F1B and ATP5F1C and ATP5F1D and ATP5F1E and ATP5PB and ATP5MC2 and ATP5ME and ATP5PF and ATP5PO and ATP5MF) or (ATP5PD and ATP5MG and ATP5MGL and DMAC2L and NSF and ATP5F1A and ATP5F1B and ATP5F1C and ATP5F1D and ATP5F1E and ATP5PB and ATP5MC2 and ATP5ME and ATP5PF and ATP5PO and ATP5MF) or (ATP5PD and ATP5MG and ATP5MGL and DMAC2L and NSF and ATP5F1A and ATP5F1B and ATP5F1C and ATP5F1D and ATP5F1E and ATP5PB and ATP5MC2 and ATP5ME and ATP5PF and ATP5PO and ATP5MF) or (ATP5PD and ATP5MG and ATP5MGL and DMAC2L and NSF and ATP5F1A and ATP5F1B and ATP5F1C and ATP5F1D and ATP5F1E and ATP5PB and ATP5MC2 and ATP5ME and ATP5PF and ATP5PO and ATP5MF) or (ATP5PD and ATP5MG and ATP5MGL and DMAC2L and NSF and ATP5F1A and ATP5F1B and ATP5F1C and ATP5F1D and ATP5F1E and ATP5PB and ATP5MC2 and ATP5ME and ATP5PF and ATP5PO and ATP5MF) or (ATP5PD and ATP5MG and ATP5MGL and DMAC2L and NSF and ATP5F1A and ATP5F1B and ATP5F1C and ATP5F1D and ATP5F1E and ATP5PB and ATP5MC2 and ATP5ME and ATP5PF and ATP5PO and ATP5MF) or (ATP5PD and ATP5MG and ATP5MGL and DMAC2L and NSF and ATP5F1A and ATP5F1B and ATP5F1C and ATP5F1D and ATP5F1E and ATP5PB and ATP5MC2 and ATP5ME and ATP5PF and ATP5PO and ATP5MF) or (ATP5PD and ATP5MG and ATP5MGL and DMAC2L and NSF and ATP5F1A and ATP5F1B and ATP5F1C and ATP5F1D and ATP5F1E and ATP5PB and ATP5MC2 and ATP5ME and ATP5PF and ATP5PO and ATP5MF) or (ATP5PD and ATP5MG and ATP5MGL and DMAC2L and NSF and ATP5F1A and ATP5F1B and ATP5F1C and ATP5F1D and ATP5F1E and ATP5PB and ATP5MC2 and ATP5ME and ATP5PF and ATP5PO and ATP5MF) or (ATP5PD and ATP5MG and ATP5MGL and DMAC2L and NSF and ATP5F1A and ATP5F1B and ATP5F1C and ATP5F1D and ATP5F1E and ATP5PB and ATP5MC3 and ATP5ME and ATP5PF and ATP5PO and ATP5MF) or (ATP5PD and ATP5MG and ATP5MGL and DMAC2L and NSF and ATP5F1A and ATP5F1B and ATP5F1C and ATP5F1D and ATP5F1E and ATP5PB and ATP5MC3 and ATP5ME and ATP5PF and ATP5PO and ATP5MF) or (ATP5PD and ATP5MG and ATP5MGL and DMAC2L and NSF and ATP5F1A and ATP5F1B and ATP5F1C and ATP5F1D and ATP5F1E and ATP5PB and ATP5MC3 and ATP5ME and ATP5PF and ATP5PO and ATP5MF) or (ATP5PD and ATP5MG and ATP5MGL and DMAC2L and NSF and ATP5F1A and ATP5F1B and ATP5F1C and ATP5F1D and ATP5F1E and ATP5PB and ATP5MC3 and ATP5ME and ATP5PF and ATP5PO and ATP5MF) or (ATP5PD and ATP5MG and ATP5MGL and DMAC2L and NSF and ATP5F1A and ATP5F1B and ATP5F1C and ATP5F1D and ATP5F1E and ATP5PB and ATP5MC3 and ATP5ME and ATP5PF and ATP5PO and ATP5MF) or (ATP5PD and ATP5MG and ATP5MGL and DMAC2L and NSF and ATP5F1A and ATP5F1B and ATP5F1C and ATP5F1D and ATP5F1E and ATP5PB and ATP5MC3 and ATP5ME and ATP5PF and ATP5PO and ATP5MF) or (ATP5PD and ATP5MG and ATP5MGL and DMAC2L and NSF and ATP5F1A and ATP5F1B and ATP5F1C and ATP5F1D and ATP5F1E and ATP5PB and ATP5MC3 and ATP5ME and ATP5PF and ATP5PO and ATP5MF) or (ATP5PD and ATP5MG and ATP5MGL and DMAC2L and NSF and ATP5F1A and ATP5F1B and ATP5F1C and ATP5F1D and ATP5F1E and ATP5PB and ATP5MC3 and ATP5ME and ATP5PF and ATP5PO and ATP5MF) or (ATP5PD and ATP5MG and ATP5MGL and DMAC2L and NSF and ATP5F1A and ATP5F1B and ATP5F1C and ATP5F1D and ATP5F1E and ATP5PB and ATP5MC3 and ATP5ME and ATP5PF and ATP5PO and ATP5MF) or (ATP5PD and ATP5MG and ATP5MGL and DMAC2L and NSF and ATP5F1A and ATP5F1B and ATP5F1C and ATP5F1D and ATP5F1E and ATP5PB and ATP5MC3 and ATP5ME and ATP5PF and ATP5PO and ATP5MF) or (ATP5PD and ATP5MG and ATP5MGL and DMAC2L and NSF and ATP5F1A and ATP5F1B and ATP5F1C and ATP5F1D and ATP5F1E and ATP5PB and ATP5MC3 and ATP5ME and ATP5PF and ATP5PO and ATP5MF) or (ATP5PD and ATP5MG and ATP5MGL and DMAC2L and NSF and ATP5F1A and ATP5F1B and ATP5F1C and ATP5F1D and ATP5F1E and ATP5PB and ATP5MC3 and ATP5ME and ATP5PF and ATP5PO and ATP5MF) or (ATP5PD and ATP5MG and ATP5MGL and DMAC2L and NSF and ATP5F1A and ATP5F1B and ATP5F1C and ATP5F1D and ATP5F1E and ATP5PB and ATP5MC3 and ATP5ME and ATP5PF and ATP5PO and ATP5MF) or (ATP5PD and ATP5MG and ATP5MGL and DMAC2L and NSF and ATP5F1A and ATP5F1B and ATP5F1C and ATP5F1D and ATP5F1E and ATP5PB and ATP5MC3 and ATP5ME and ATP5PF and ATP5PO and ATP5MF) or (ATP5PD and ATP5MG and ATP5MGL and DMAC2L and NSF and ATP5F1A and ATP5F1B and ATP5F1C and ATP5F1D and ATP5F1E and ATP5PB and ATP5MC3 and ATP5ME and ATP5PF and ATP5PO and ATP5MF) or (ATP5PD and ATP5MG and ATP5MGL and DMAC2L and NSF and ATP5F1A and ATP5F1B and ATP5F1C and ATP5F1D and ATP5F1E and ATP5PB and ATP5MC3 and ATP5ME and ATP5PF and ATP5PO and ATP5MF) or (ATP5PD and ATP5MG and ATP5MGL and DMAC2L and NSF and ATP5F1A and ATP5F1B and ATP5F1C and ATP5F1D and ATP5F1E and ATP5PB and ATP5MC3 and ATP5ME and ATP5PF and ATP5PO and ATP5MF) or (ATP5PD and ATP5MG and ATP5MGL and DMAC2L and NSF and ATP5F1A and ATP5F1B and ATP5F1C and ATP5F1D and ATP5F1E and ATP5PB and ATP5MC3 and ATP5ME and ATP5PF and ATP5PO and ATP5MF) or (ATP5PD and ATP5MG and ATP5MGL and DMAC2L and NSF and ATP5F1A and ATP5F1B and ATP5F1C and ATP5F1D and ATP5F1E and ATP5PB and ATP5MC3 and ATP5ME and ATP5PF and ATP5PO and ATP5MF) or (ATP5PD and ATP5MG and ATP5MGL and DMAC2L and NSF and ATP5F1A and ATP5F1B and ATP5F1C and ATP5F1D and ATP5F1E and ATP5PB and ATP5MC3 and ATP5ME and ATP5PF and ATP5PO and ATP5MF) or (ATP5PD and ATP5MG and ATP5MGL and DMAC2L and NSF and ATP5F1A and ATP5F1B and ATP5F1C and ATP5F1D and ATP5F1E and ATP5PB and ATP5MC3 and ATP5ME and ATP5PF and ATP5PO and ATP5MF) or (ATP5PD and ATP5MG and ATP5MGL and DMAC2L and NSF and ATP5F1A and ATP5F1B and ATP5F1C and ATP5F1D and ATP5F1E and ATP5PB and ATP5MC3 and ATP5ME and ATP5PF and ATP5PO and ATP5MF) or (ATP5PD and ATP5MG and ATP5MGL and DMAC2L and NSF and ATP5F1A and ATP5F1B and ATP5F1C and ATP5F1D and ATP5F1E and ATP5PB and ATP5MC3 and ATP5ME and ATP5PF and ATP5PO and ATP5MF) or (ATP5PD and ATP5MG and ATP5MGL and DMAC2L and NSF and ATP5F1A and ATP5F1B and ATP5F1C and ATP5F1D and ATP5F1E and ATP5PB and ATP5MC3 and ATP5ME and ATP5PF and ATP5PO and ATP5MF) or (ATP5PD and ATP5MG and ATP5MGL and DMAC2L and NSF and ATP5F1A and ATP5F1B and ATP5F1C and ATP5F1D and ATP5F1E and ATP5PB and ATP5MC3 and ATP5ME and ATP5PF and ATP5PO and ATP5MF) or (ATP5PD and ATP5MG and ATP5MGL and DMAC2L and NSF and ATP5F1A and ATP5F1B and ATP5F1C and ATP5F1D and ATP5F1E and ATP5PB and ATP5MC3 and ATP5ME and ATP5PF and ATP5PO and ATP5MF) or (ATP5PD and ATP5MG and ATP5MGL and DMAC2L and NSF and ATP5F1A and ATP5F1B and ATP5F1C and ATP5F1D and ATP5F1E and ATP5PB and ATP5MC3 and ATP5ME and ATP5PF and ATP5PO and ATP5MF) or (ATP5PD and ATP5MG and ATP5MGL and DMAC2L and NSF and ATP5F1A and ATP5F1B and ATP5F1C and ATP5F1D and ATP5F1E and ATP5PB and ATP5MC3 and ATP5ME and ATP5PF and ATP5PO and ATP5MF) or (ATP5PD and ATP5MG and ATP5MGL and DMAC2L and NSF and ATP5F1A and ATP5F1B and ATP5F1C and ATP5F1D and ATP5F1E and ATP5PB and ATP5MC3 and ATP5ME and ATP5PF and ATP5PO and ATP5MF) or (ATP5PD and ATP5MG and ATP5MGL and DMAC2L and NSF and ATP5F1A and ATP5F1B and ATP5F1C and ATP5F1D and ATP5F1E and ATP5PB and ATP5MC3 and ATP5ME and ATP5PF and ATP5PO and ATP5MF) or (ATP5PD and ATP5MG and ATP5MGL and DMAC2L and NSF and ATP5F1A and ATP5F1B and ATP5F1C and ATP5F1D and ATP5F1E and ATP5PB and ATP5MC3 and ATP5ME and ATP5PF and ATP5PO and ATP5MF) or (ATP5PD and ATP5MG and ATP5MGL and DMAC2L and NSF and ATP5F1A and ATP5F1B and ATP5F1C and ATP5F1D and ATP5F1E and ATP5PB and ATP5MC3 and ATP5ME and ATP5PF and ATP5PO and ATP5MF) or (ATP5PD and ATP5MG and ATP5MGL and DMAC2L and NSF and ATP5F1A and ATP5F1B and ATP5F1C and ATP5F1D and ATP5F1E and ATP5PB and ATP5MC3 and ATP5ME and ATP5PF and ATP5PO and ATP5MF) or (ATP5PD and ATP5MG and ATP5MGL and DMAC2L and NSF and ATP5F1A and ATP5F1B and ATP5F1C and ATP5F1D and ATP5F1E and ATP5PB and ATP5MC3 and ATP5ME and ATP5PF and ATP5PO and ATP5MF) or (ATP5PD and ATP5MG and ATP5MGL and DMAC2L and NSF and ATP5F1A and ATP5F1B and ATP5F1C and ATP5F1D and ATP5F1E and ATP5PB and ATP5MC3 and ATP5ME and ATP5PF and ATP5PO and ATP5MF) or (ATP5PD and ATP5MG and ATP5MGL and DMAC2L and NSF and ATP5F1A and ATP5F1B and ATP5F1C and ATP5F1D and ATP5F1E and ATP5PB and ATP5MC3 and ATP5ME and ATP5PF and ATP5PO and ATP5MF) or (ATP5PD and ATP5MG and ATP5MGL and DMAC2L and NSF and ATP5F1A and ATP5F1B and ATP5F1C and ATP5F1D and ATP5F1E and ATP5PB and ATP5MC3 and ATP5ME and ATP5PF and ATP5PO and ATP5MF) or (ATP5PD and ATP5MG and ATP5MGL and DMAC2L and NSF and ATP5F1A and ATP5F1B and ATP5F1C and ATP5F1D and ATP5F1E and ATP5PB and ATP5MC3 and ATP5ME and ATP5PF and ATP5PO and ATP5MF) or (ATP5PD and ATP5MG and ATP5MGL and DMAC2L and NSF and ATP5F1A and ATP5F1B and ATP5F1C and ATP5F1D and ATP5F1E and ATP5PB and ATP5MC3 and ATP5ME and ATP5PF and ATP5PO and ATP5MF) or (ATP5PD and ATP5MG and ATP5MGL and DMAC2L and NSF and ATP5F1A and ATP5F1B and ATP5F1C and ATP5F1D and ATP5F1E and ATP5PB and ATP5MC3 and ATP5ME and ATP5PF and ATP5PO and ATP5MF) or (ATP5PD and ATP5MG and ATP5MGL and DMAC2L and NSF and ATP5F1A and ATP5F1B and ATP5F1C and ATP5F1D and ATP5F1E and ATP5PB and ATP5MC3 and ATP5ME and ATP5PF and ATP5PO and ATP5MF) or (ATP5PD and ATP5MG and ATP5MGL and DMAC2L and NSF and ATP5F1A and ATP5F1B and ATP5F1C and ATP5F1D and ATP5F1E and ATP5PB and ATP5MC3 and ATP5ME and ATP5PF and ATP5PO and ATP5MF) or (ATP5PD and ATP5MG and ATP5MGL and DMAC2L and NSF and ATP5F1A and ATP5F1B and ATP5F1C and ATP5F1D and ATP5F1E and ATP5PB and ATP5MC3 and ATP5ME and ATP5PF and ATP5PO and ATP5MF) or (ATP5PD and ATP5MG and ATP5MGL and DMAC2L and NSF and ATP5F1A and ATP5F1B and ATP5F1C and ATP5F1D and ATP5F1E and ATP5PB and ATP5MC3 and ATP5ME and ATP5PF and ATP5PO and ATP5MF) or (ATP5PD and ATP5MG and ATP5MGL and DMAC2L and NSF and ATP5F1A and ATP5F1B and ATP5F1C and ATP5F1D and ATP5F1E and ATP5PB and ATP5MC3 and ATP5ME and ATP5PF and ATP5PO and ATP5MF) or (ATP5PD and ATP5MG and ATP5MGL and DMAC2L and NSF and ATP5F1A and ATP5F1B and ATP5F1C and ATP5F1D and ATP5F1E and ATP5PB and ATP5MC1 and ATP5ME and ATP5PF and ATP5PO and ATP5MF) or (ATP5PD and ATP5MG and ATP5MGL and DMAC2L and NSF and ATP5F1A and ATP5F1B and ATP5F1C and ATP5F1D and ATP5F1E and ATP5PB and ATP5MC1 and ATP5ME and ATP5PF and ATP5PO and ATP5MF) or (ATP5PD and ATP5MG and ATP5MGL and DMAC2L and NSF and ATP5F1A and ATP5F1B and ATP5F1C and ATP5F1D and ATP5F1E and ATP5PB and ATP5MC1 and ATP5ME and ATP5PF and ATP5PO and ATP5MF) or (ATP5PD and ATP5MG and ATP5MGL and DMAC2L and NSF and ATP5F1A and ATP5F1B and ATP5F1C and ATP5F1D and ATP5F1E and ATP5PB and ATP5MC1 and ATP5ME and ATP5PF and ATP5PO and ATP5MF) or (ATP5PD and ATP5MG and ATP5MGL and DMAC2L and NSF and ATP5F1A and ATP5F1B and ATP5F1C and ATP5F1D and ATP5F1E and ATP5PB and ATP5MC1 and ATP5ME and ATP5PF and ATP5PO and ATP5MF) or (ATP5PD and ATP5MG and ATP5MGL and DMAC2L and NSF and ATP5F1A and ATP5F1B and ATP5F1C and ATP5F1D and ATP5F1E and ATP5PB and ATP5MC1 and ATP5ME and ATP5PF and ATP5PO and ATP5MF) or (ATP5PD and ATP5MG and ATP5MGL and DMAC2L and NSF and ATP5F1A and ATP5F1B and ATP5F1C and ATP5F1D and ATP5F1E and ATP5PB and ATP5MC1 and ATP5ME and ATP5PF and ATP5PO and ATP5MF) or (ATP5PD and ATP5MG and ATP5MGL and DMAC2L and NSF and ATP5F1A and ATP5F1B and ATP5F1C and ATP5F1D and ATP5F1E and ATP5PB and ATP5MC1 and ATP5ME and ATP5PF and ATP5PO and ATP5MF) or (ATP5PD and ATP5MG and ATP5MGL and DMAC2L and NSF and ATP5F1A and ATP5F1B and ATP5F1C and ATP5F1D and ATP5F1E and ATP5PB and ATP5MC1 and ATP5ME and ATP5PF and ATP5PO and ATP5MF) or (ATP5PD and ATP5MG and ATP5MGL and DMAC2L and NSF and ATP5F1A and ATP5F1B and ATP5F1C and ATP5F1D and ATP5F1E and ATP5PB and ATP5MC1 and ATP5ME and ATP5PF and ATP5PO and ATP5MF) or (ATP5PD and ATP5MG and ATP5MGL and DMAC2L and NSF and ATP5F1A and ATP5F1B and ATP5F1C and ATP5F1D and ATP5F1E and ATP5PB and ATP5MC1 and ATP5ME and ATP5PF and ATP5PO and ATP5MF) or (ATP5PD and ATP5MG and ATP5MGL and DMAC2L and NSF and ATP5F1A and ATP5F1B and ATP5F1C and ATP5F1D and ATP5F1E and ATP5PB and ATP5MC1 and ATP5ME and ATP5PF and ATP5PO and ATP5MF) or (ATP5PD and ATP5MG and ATP5MGL and DMAC2L and NSF and ATP5F1A and ATP5F1B and ATP5F1C and ATP5F1D and ATP5F1E and ATP5PB and ATP5MC1 and ATP5ME and ATP5PF and ATP5PO and ATP5MF) or (ATP5PD and ATP5MG and ATP5MGL and DMAC2L and NSF and ATP5F1A and ATP5F1B and ATP5F1C and ATP5F1D and ATP5F1E and ATP5PB and ATP5MC1 and ATP5ME and ATP5PF and ATP5PO and ATP5MF) or (ATP5PD and ATP5MG and ATP5MGL and DMAC2L and NSF and ATP5F1A and ATP5F1B and ATP5F1C and ATP5F1D and ATP5F1E and ATP5PB and ATP5MC1 and ATP5ME and ATP5PF and ATP5PO and ATP5MF) or (ATP5PD and ATP5MG and ATP5MGL and DMAC2L and NSF and ATP5F1A and ATP5F1B and ATP5F1C and ATP5F1D and ATP5F1E and ATP5PB and ATP5MC1 and ATP5ME and ATP5PF and ATP5PO and ATP5MF) or (ATP5PD and ATP5MG and ATP5MGL and DMAC2L and NSF and ATP5F1A and ATP5F1B and ATP5F1C and ATP5F1D and ATP5F1E and ATP5PB and ATP5MC1 and ATP5ME and ATP5PF and ATP5PO and ATP5MF) or (ATP5PD and ATP5MG and ATP5MGL and DMAC2L and NSF and ATP5F1A and ATP5F1B and ATP5F1C and ATP5F1D and ATP5F1E and ATP5PB and ATP5MC1 and ATP5ME and ATP5PF and ATP5PO and ATP5MF) or (ATP5PD and ATP5MG and ATP5MGL and DMAC2L and NSF and ATP5F1A and ATP5F1B and ATP5F1C and ATP5F1D and ATP5F1E and ATP5PB and ATP5MC1 and ATP5ME and ATP5PF and ATP5PO and ATP5MF) or (ATP5PD and ATP5MG and ATP5MGL and DMAC2L and NSF and ATP5F1A and ATP5F1B and ATP5F1C and ATP5F1D and ATP5F1E and ATP5PB and ATP5MC1 and ATP5ME and

Subsystem: Oxidative Phosphorylation